One subsystem of AGORA2 Streptococcus agalactiae MRI Z1 213, a genome-scale metabolic model of Streptococcus agalactiae MRI Z1 213, version 2.01: 9 reactions and 17 genes.

- 2-Hydroxybutyrate + NAD+ <-> 2-Oxobutanoate + H+ + NADH in the cytosol. 2-Hydroxybutyrate:NAD+ Oxidoreductase (EC 1.1.1.27), encoded by SAG0161_RS114530 or QOR44_RS04470 or WP_000197060.1 or SAG0161_RS122285. Rhea 36374; KEGG R01000; MetaNetX MNXR94796.
- 2-Oxobutanoate + CoA -> Formate + Propanoyl-CoA in the cytosol. 2-Oxobutanoate formate lyase (EC 2.3.1.54), encoded by SAG0161_RS115425 or SAG0161_RS122795. MetaNetX MNXR3938.
- phosphate + Propanoyl-CoA -> CoA + Propanoyl phosphate in the cytosol. Phosphate acetyltransferase (EC 2.3.1.8), encoded by WP_032456148.1 or SAG0161_RS123390. MetaNetX MNXR4501.
- ADP + Propanoyl phosphate <-> ATP + Propionate in the cytosol. Propionate kinase (EC 2.7.2.1), encoded by SAG0161_RS121070 or WP_000047534.1. MetaNetX MNXR4375.
- (S)-methylmalonyl-CoA(5-) + Pyruvate <-> Oxaloacetate + Propanoyl-CoA in the cytosol. S 2 Methyl 3 oxopropanoyl CoA pyruvate carboxyltransferase, encoded by SAG0161_RS116895 or WP_001016473.1. MetaNetX MNXR84576.
- Malonyl-CoA + Pyruvate <-> Acetyl-CoA + Oxaloacetate in the cytosol. Malonyl CoA pyruvate carboxytransferase, encoded by SAG0161_RS116895 or WP_001016473.1. MetaNetX MNXR14578.
- Acetoacetate + ATP + CoA -> Acetoacetyl-CoA + AMP + Diphosphate in the cytosol. Acetoacetyl Coenzyme A:Acetate Coa-Transferase (EC 6.2.1.16), encoded by unknown gene and (WP_000894043.1 or SAG0161_RS118570). Rhea 16120; KEGG R01357; MetaNetX MNXR95136.
- ATP + H+ + Isobutyrate, 2-Methylpropanoate <-> 2-Methylpropanoyl phosphate + ADP in the cytosol. ATP:branched-chain-fatty-acid 1-phosphotransferase, encoded by WP_000869692.1.
- CoA + 3-oxopropanoate + NADP+ <-> H+ + Malonyl-CoA + NADPH in the cytosol. 3-Oxopropanoate:NADP+ oxidoreductase (decarboxylating, CoA-acetylating), encoded by SAG0161_RS116925 or WP_000542446.1. MetaNetX MNXR8994.

Subsystem: Propanoate metabolism